Glycerophospholipid metabolism in Maricaulis maris MCS10
Subsystem of KBase model GCF_000014745.1, a genome-scale metabolic model of Maricaulis maris MCS10. It holds 78 reactions and 10 genes.
The model file names no subsystems; reactions are grouped by the subsystem or pathway that their identifiers have in BiGG, VMH, KEGG or MetaCyc, so a group may be only a fragment of its pathway.

1. Lysophospholipase L1 (2-acylglycerophosphoethanolamine, n-C16:1) (periplasm) (rxn08807_c0), EC 3.1.1.5
   H2O + 1-Acyl-sn-glycero-3-phosphoethanolamine hexadec-9-enoyl ⇌ H+ + Glycerophosphoethanolamine + hexadecenoate  (cytosol)
   Genes: MMAR10_RS13535

2. Lysophospholipase L2 (2-acylglycerophosphoethanolamine, n-C12:0) (rxn08838_c0), EC 3.1.1.5
   H2O + 2-Acyl-sn-glycero-3-phosphoethanolamine dodecanoyl ⇌ H+ + Glycerophosphoethanolamine + ddca  (cytosol)
   Genes: MMAR10_RS13535

3. Lysophospholipase L1 (2-acylglycerophosphoethanolamine, n-C18:1) (periplasm) (rxn08809_c0), EC 3.1.1.5
   H2O + L-2-Lysophosphatidylethanolamine ⇌ H+ + Glycerophosphoethanolamine + octadecenoate  (cytosol)
   Genes: MMAR10_RS13535

4. Lysophospholipase L2 (2-acylglycerophosphoethanolamine, n-C16:0) (rxn08841_c0), EC 3.1.1.5
   H2O + 2-Acyl-sn-glycero-3-phosphoethanolamine (n-C16:0) ⇌ H+ + Palmitate + Glycerophosphoethanolamine  (cytosol)
   Genes: MMAR10_RS13535

5. Lysophospholipase L1 (2-acylglycerophosphotidate, n-C16:0) (periplasm) (rxn08799_c0), EC 3.1.1.5
   H2O + 1-hexadecanoyl-sn-glycerol 3-phosphate ⇌ 2 H+ + Glycerol-3-phosphate + Palmitate  (cytosol)
   Genes: MMAR10_RS13535

6. Lysophospholipase L2 (2-acylglycerophosphotidate, n-C12:0) (rxn08817_c0), EC 3.1.1.5
   H2O + 2-dodecanoyl-sn-glycerol 3-phosphate ⇌ 2 H+ + Glycerol-3-phosphate + ddca  (cytosol)
   Genes: MMAR10_RS13535

7. Lysophospholipase L1 (2-acylglycerophosphotidate, n-C12:0) (periplasm) (rxn08796_c0), EC 3.1.1.5
   H2O + 1-dodecanoyl-sn-glycerol 3-phosphate ⇌ H+ + Glycerol-3-phosphate + ddca  (cytosol)
   Genes: MMAR10_RS13535

8. Lysophospholipase L2 (2-acylglycerophosphotidate, n-C18:1) (rxn08823_c0), EC 3.1.1.5
   H2O + 2-octadec-11-enoyl-sn-glycerol 3-phosphate ⇌ 2 H+ + Glycerol-3-phosphate + octadecenoate  (cytosol)
   Genes: MMAR10_RS13535

9. Lysophospholipase L1 (2-acylglycerophosphotidate, n-C18:1) (periplasm) (rxn08802_c0), EC 3.1.1.5
   H2O + 1-octadec-11-enoyl-sn-glycerol 3-phosphate ⇌ 2 H+ + Glycerol-3-phosphate + octadecenoate  (cytosol)
   Genes: MMAR10_RS13535

10. sn-Glycerol-3-phosphate:NADP+ 2-oxidoreductase (rxn00612_c0), EC 1.1.1.94
   NADP + Glycerol-3-phosphate ⇌ NADPH + H+ + Glycerone-phosphate  (cytosol)
   Genes: MMAR10_RS00190
   KEGG R00844

11. sn-Glycerol-3-phosphate:NAD+ 2-oxidoreductase (rxn00611_c0), EC 1.1.1.8, 1.1.1.94
   NAD + Glycerol-3-phosphate ⇌ NADH + H+ + Glycerone-phosphate  (cytosol)
   Genes: MMAR10_RS00190
   KEGG R00842

12. glycerol-3-phosphate acyltransferase (C18:0) (rxn08551_c0), EC 2.3.1.15
   H+ + Glycerol-3-phosphate + Octadecanoyl-ACP → ACP + 1-octadecanoyl-sn-glycerol 3-phosphate  (cytosol)
   Genes: MMAR10_RS08890 and MMAR10_RS07915

13. Lysophospholipase L1 (2-acylglycerophosphotidate, n-C18:0) (periplasm) (rxn08801_c0), EC 3.1.1.5
   H2O + 1-octadecanoyl-sn-glycerol 3-phosphate ⇌ H+ + Glycerol-3-phosphate + ocdca  (cytosol)
   Genes: MMAR10_RS13535

14. Phosphatidylglycerol synthase (n-C16:0) (rxn09111_c0), EC 2.7.8.5
   Glycerol-3-phosphate + CDP-1,2-dihexadecanoylglycerol ⇌ CMP + Phosphatidylglycerophosphate dihexadecanoyl  (cytosol)
   Genes: MMAR10_RS03985

15. Phosphatidylglycerol synthase (n-C18:1) (rxn09114_c0), EC 2.7.8.5
   Glycerol-3-phosphate + CDP-1,2-dioctadec-11-enoylglycerol ⇌ CMP + Phosphatidylglycerophosphate dioctadec-11-enoyl  (cytosol)
   Genes: MMAR10_RS03985

16. Lysophospholipase L2 (2-acylglycerophosphotidate, n-C18:0) (rxn08822_c0), EC 3.1.1.5
   H2O + 2-octadecanoyl-sn-glycerol 3-phosphate ⇌ 2 H+ + Glycerol-3-phosphate + ocdca  (cytosol)
   Genes: MMAR10_RS13535

17. Lysophospholipase L2 (2-acylglycerophosphotidate, n-C16:1) (rxn08821_c0), EC 3.1.1.5
   H2O + 2-hexadec-9-enoyl-sn-glycerol 3-phosphate ⇌ 2 H+ + Glycerol-3-phosphate + hexadecenoate  (cytosol)
   Genes: MMAR10_RS13535

18. glycerol-3-phosphate acyltransferase (C12:0) (rxn08546_c0), EC 2.3.1.15
   Glycerol-3-phosphate + Dodecanoyl-ACP → ACP + 1-dodecanoyl-sn-glycerol 3-phosphate  (cytosol)
   Genes: MMAR10_RS08890 and MMAR10_RS07915

19. 1-tetradecanoyl-sn-glycerol 3-phosphate O-acyltransferase (n-C12:0) (rxn08083_c0), EC 2.3.1.51
   H+ + Dodecanoyl-ACP + 1-dodecanoyl-sn-glycerol 3-phosphate → ACP + 1,2-didodecanoyl-sn-glycerol 3-phosphate  (cytosol)
   Genes: MMAR10_RS06525 and MMAR10_RS12310

20. CDP-diacylglycerol synthetase (n-C12:0) (rxn08306_c0), EC 2.7.7.41
   CTP + 1,2-didodecanoyl-sn-glycerol 3-phosphate ⇌ PPi + H+ + CDP-1,2-didodecanoylglycerol  (cytosol)
   Genes: MMAR10_RS07195

21. Phosphatidylglycerol synthase (n-C12:0) (rxn09108_c0), EC 2.7.8.5
   Glycerol-3-phosphate + CDP-1,2-didodecanoylglycerol ⇌ CMP + Phosphatidylglycerophosphate didodecanoyl  (cytosol)
   Genes: MMAR10_RS03985

22. Phosphatidylglycerol synthase (n-C18:0) (rxn09113_c0), EC 2.7.8.5
   Glycerol-3-phosphate + CDP-1,2-dioctadecanoylglycerol ⇌ CMP + Phosphatidylglycerophosphate dioctadecanoyl  (cytosol)
   Genes: MMAR10_RS03985

23. phosphatidylglycerol phosphate phosphatase (n-C18:0) (rxn09106_c0), EC 3.1.3.27
   H2O + Phosphatidylglycerophosphate dioctadecanoyl → Phosphate + H+ + Phosphatidylglycerol dioctadecanoyl  (cytosol)

24. Lysophospholipase L2 (2-acylglycerophosphotidate, n-C16:0) (rxn08820_c0), EC 3.1.1.5
   H2O + 2-hexadecanoyl-sn-glycerol 3-phosphate ⇌ 2 H+ + Glycerol-3-phosphate + Palmitate  (cytosol)
   Genes: MMAR10_RS13535

25. glycerol-3-phosphate acyltransferase (C14:0) (rxn08547_c0), EC 2.3.1.15
   Glycerol-3-phosphate + Myristoyl-ACP → ACP + 1-tetradecanoyl-sn-glycerol 3-phosphate  (cytosol)
   Genes: MMAR10_RS08890 and MMAR10_RS07915

26. 1-tetradecanoyl-sn-glycerol 3-phosphate O-acyltransferase (n-C14:0) (rxn08084_c0), EC 2.3.1.51
   H+ + Myristoyl-ACP + 1-tetradecanoyl-sn-glycerol 3-phosphate → ACP + 1,2-ditetradecanoyl-sn-glycerol 3-phosphate  (cytosol)
   Genes: MMAR10_RS06525 and MMAR10_RS12310

27. CDP-diacylglycerol synthetase (n-C14:0) (rxn08307_c0), EC 2.7.7.41
   CTP + 1,2-ditetradecanoyl-sn-glycerol 3-phosphate ⇌ PPi + H+ + CDP-1,2-ditetradecanoylglycerol  (cytosol)
   Genes: MMAR10_RS07195

28. Phosphatidylglycerol synthase (n-C14:0) (rxn09109_c0), EC 2.7.8.5
   Glycerol-3-phosphate + CDP-1,2-ditetradecanoylglycerol ⇌ CMP + Phosphatidylglycerophosphate ditetradecanoyl  (cytosol)
   Genes: MMAR10_RS03985

29. Lysophospholipase L1 (2-acylglycerophosphotidate, n-C14:0) (periplasm) (rxn08797_c0), EC 3.1.1.5
   H2O + 1-tetradecanoyl-sn-glycerol 3-phosphate ⇌ H+ + Glycerol-3-phosphate + Myristic acid  (cytosol)
   Genes: MMAR10_RS13535

30. glycerol-3-phosphate acyltransferase (C18:1) (rxn08552_c0), EC 2.3.1.15
   2 H+ + Glycerol-3-phosphate + Octadecenoyl-ACP → ACP + 1-octadec-11-enoyl-sn-glycerol 3-phosphate  (cytosol)
   Genes: MMAR10_RS08890 and MMAR10_RS07915

31. 1-octadec-7-enoyl-sn-glycerol 3-phosphate O-acyltransferase (n-C18:1) (rxn08089_c0), EC 2.3.1.51
   H+ + Octadecenoyl-ACP + 1-octadec-11-enoyl-sn-glycerol 3-phosphate → ACP + 1,2-dioctadec-11-enoyl-sn-glycerol 3-phosphate  (cytosol)
   Genes: MMAR10_RS06525 and MMAR10_RS12310

32. CDP-diacylglycerol synthetase (n-C18:1) (rxn08312_c0), EC 2.7.7.41
   CTP + 1,2-dioctadec-11-enoyl-sn-glycerol 3-phosphate ⇌ PPi + H+ + CDP-1,2-dioctadec-11-enoylglycerol  (cytosol)
   Genes: MMAR10_RS07195

33. Phosphatidylglycerol synthase (n-C14:1) (rxn09110_c0), EC 2.7.8.5
   Glycerol-3-phosphate + CDP-1,2-ditetradec-7-enoylglycerol ⇌ CMP + Phosphatidylglycerophosphate ditetradec-7-enoyl  (cytosol)
   Genes: MMAR10_RS03985

34. Lysophospholipase L2 (2-acylglycerophosphotidate, n-C14:0) (rxn08818_c0), EC 3.1.1.5
   H2O + 2-tetradecanoyl-sn-glycerol 3-phosphate ⇌ 2 H+ + Glycerol-3-phosphate + Myristic acid  (cytosol)
   Genes: MMAR10_RS13535

35. glycerol-3-phosphate acyltransferase (C14:1) (rxn08548_c0), EC 2.3.1.15
   2 H+ + Glycerol-3-phosphate + Tetradecenoyl-ACP → ACP + 1-tetradec-7-enoyl-sn-glycerol 3-phosphate  (cytosol)
   Genes: MMAR10_RS08890 and MMAR10_RS07915

36. Lysophospholipase L1 (2-acylglycerophosphotidate, n-C14:1) (periplasm) (rxn08798_c0), EC 3.1.1.5
   H2O + 1-tetradec-7-enoyl-sn-glycerol 3-phosphate → 2 H+ + Glycerol-3-phosphate + tetradecenoate  (cytosol)
   Genes: MMAR10_RS13535

37. glycerol-3-phosphate acyltransferase (C16:1) (rxn08550_c0), EC 2.3.1.15
   2 H+ + Glycerol-3-phosphate + Hexadecenoyl-ACP → ACP + 1-hexadec-9-enoyl-sn-glycerol 3-phosphate  (cytosol)
   Genes: MMAR10_RS08890 and MMAR10_RS07915

38. 1-hexadec-7-enoyl-sn-glycerol 3-phosphate O-acyltransferase (n-C16:1) (rxn08087_c0), EC 2.3.1.51
   H+ + Hexadecenoyl-ACP + 1-hexadec-9-enoyl-sn-glycerol 3-phosphate → ACP + 1,2-dihexadec-9-enoyl-sn-glycerol 3-phosphate  (cytosol)
   Genes: MMAR10_RS06525 and MMAR10_RS12310

39. CDP-diacylglycerol synthetase (n-C16:1) (rxn08310_c0), EC 2.7.7.41
   CTP + 1,2-dihexadec-9-enoyl-sn-glycerol 3-phosphate ⇌ PPi + H+ + CDP-1,2-dihexadec-9-enoylglycerol  (cytosol)
   Genes: MMAR10_RS07195

40. Phosphatidylglycerol synthase (n-C16:1) (rxn09112_c0), EC 2.7.8.5
   Glycerol-3-phosphate + CDP-1,2-dihexadec-9-enoylglycerol ⇌ CMP + Phosphatidylglycerophosphate dihexadec-9-enoyl  (cytosol)
   Genes: MMAR10_RS03985

41. Lysophospholipase L1 (2-acylglycerophosphotidate, n-C16:1) (periplasm) (rxn08800_c0), EC 3.1.1.5
   H2O + 1-hexadec-9-enoyl-sn-glycerol 3-phosphate ⇌ 2 H+ + Glycerol-3-phosphate + hexadecenoate  (cytosol)
   Genes: MMAR10_RS13535

42. glycerol-3-phosphate acyltransferase (C16:0) (rxn08549_c0), EC 2.3.1.15
   2 H+ + Glycerol-3-phosphate + Palmitoyl-ACP → ACP + 1-hexadecanoyl-sn-glycerol 3-phosphate  (cytosol)
   Genes: MMAR10_RS08890 and MMAR10_RS07915

43. 1-hexadecanoyl-sn-glycerol 3-phosphate O-acyltransferase (n-C16:0) (rxn08086_c0), EC 2.3.1.51
   H+ + Palmitoyl-ACP + 1-hexadecanoyl-sn-glycerol 3-phosphate → ACP + 1,2-dihexadecanoyl-sn-glycerol 3-phosphate  (cytosol)
   Genes: MMAR10_RS06525 and MMAR10_RS12310

44. CDP-diacylglycerol synthetase (n-C16:0) (rxn08309_c0), EC 2.7.7.41
   CTP + 1,2-dihexadecanoyl-sn-glycerol 3-phosphate ⇌ PPi + H+ + CDP-1,2-dihexadecanoylglycerol  (cytosol)
   Genes: MMAR10_RS07195

45. Lysophospholipase L1 (2-acylglycerophosphoglycerol, n-C16:1) (periplasm) (rxn08814_c0), EC 3.1.1.5
   H2O + 1-Acyl-sn-glycero-3-phosphoglycerol hexadec-9-enoyl ⇌ H+ + Glycerophosphoglycerol + hexadecenoate  (cytosol)
   Genes: MMAR10_RS13535

46. Glycerophosphodiester phosphodiesterase (Glycerophosphoglycerol) (rxn08669_c0), EC 3.1.4.46
   H2O + Glycerophosphoglycerol → H+ + Glycerol-3-phosphate + Glycerol  (cytosol)
   Genes: MMAR10_RS16525 and MMAR10_RS14805

47. Lysophospholipase L2 (2-acylglycerophosphoglycerol, n-C12:0) (rxn08845_c0), EC 3.1.1.5
   H2O + 2-Acyl-sn-glycero-3-phosphoglycerol dodecanoyl ⇌ H+ + ddca + Glycerophosphoglycerol  (cytosol)
   Genes: MMAR10_RS13535

48. Lysophospholipase L1 (2-acylglycerophosphoethanolamine, n-C12:0) (periplasm) (rxn08803_c0), EC 3.1.1.5
   H2O + 1-Acyl-sn-glycero-3-phosphoethanolamine dodecanoyl ⇌ H+ + Glycerophosphoethanolamine + ddca  (cytosol)
   Genes: MMAR10_RS13535

49. Lysophospholipase L2 (2-acylglycerophosphoethanolamine, n-C18:1) (rxn08844_c0), EC 3.1.1.5
   H2O + 2-Acyl-sn-glycero-3-phosphoethanolamine octadec-11-enoyl ⇌ H+ + Glycerophosphoethanolamine + octadecenoate  (cytosol)
   Genes: MMAR10_RS13535

50. Lysophospholipase L2 (2-acylglycerophosphoethanolamine, n-C14:0) (rxn08839_c0), EC 3.1.1.5
   H2O + 2-Acyl-sn-glycero-3-phosphoethanolamine tetradecanoyl ⇌ H+ + Glycerophosphoethanolamine + Myristic acid  (cytosol)
   Genes: MMAR10_RS13535

51. Lysophospholipase L2 (2-acylglycerophosphoethanolamine, n-C18:0) (rxn08843_c0), EC 3.1.1.5
   H2O + 2-Acyl-sn-glycero-3-phosphoethanolamine (n-C18:0) ⇌ H+ + Glycerophosphoethanolamine + ocdca  (cytosol)
   Genes: MMAR10_RS13535

52. Lysophospholipase L1 (2-acylglycerophosphoethanolamine, n-C14:0) (periplasm) (rxn08804_c0), EC 3.1.1.5
   H2O + 1-Acyl-sn-glycero-3-phosphoethanolamine tetradecanoyl ⇌ H+ + Glycerophosphoethanolamine + Myristic acid  (cytosol)
   Genes: MMAR10_RS13535

53. sn-Glycero-3-phosphoethanolamine glycerophosphohydrolase (rxn01073_c0), EC 3.1.4.2, 3.1.4.46
   H2O + Glycerophosphoethanolamine → H+ + Glycerol-3-phosphate + Aminoethanol  (cytosol)
   Genes: MMAR10_RS16525 and MMAR10_RS14805
   KEGG R01470

54. Lysophospholipase L1 (2-acylglycerophosphoethanolamine, n-C16:0) (periplasm) (rxn08806_c0), EC 3.1.1.5
   H2O + 1-Acyl-sn-glycero-3-phosphoethanolamine hexadecanoyl ⇌ H+ + Palmitate + Glycerophosphoethanolamine  (cytosol)
   Genes: MMAR10_RS13535

55. Lysophospholipase L1 (2-acylglycerophosphoglycerol, n-C16:0) (periplasm) (rxn08813_c0), EC 3.1.1.5
   H2O + 1-Acyl-sn-glycero-3-phosphoglycerol hexadecanoyl ⇌ H+ + Palmitate + Glycerophosphoglycerol  (cytosol)
   Genes: MMAR10_RS13535

56. Lysophospholipase L2 (2-acylglycerophosphoglycerol, n-C16:0) (rxn08848_c0), EC 3.1.1.5
   H2O + 2-Acyl-sn-glycero-3-phosphoglycerol hexadecanoyl ⇌ H+ + Palmitate + Glycerophosphoglycerol  (cytosol)
   Genes: MMAR10_RS13535

57. Lysophospholipase L1 (2-acylglycerophosphoglycerol, n-C18:0) (periplasm) (rxn08815_c0), EC 3.1.1.5
   H2O + 1-Acyl-sn-glycero-3-phosphoglycerol octadecanoyl ⇌ H+ + ocdca + Glycerophosphoglycerol  (cytosol)
   Genes: MMAR10_RS13535

58. Lysophospholipase L2 (2-acylglycerophosphoglycerol, n-C18:0) (rxn08850_c0), EC 3.1.1.5
   H2O + 2-Acyl-sn-glycero-3-phosphoglycerol octadecanoyl ⇌ H+ + ocdca + Glycerophosphoglycerol  (cytosol)
   Genes: MMAR10_RS13535

59. Lysophospholipase L1 (2-acylglycerophosphoglycerol, n-C14:1) (periplasm) (rxn08812_c0), EC 3.1.1.5
   H2O + 1-Acyl-sn-glycero-3-phosphoglycerol tetradec-7-enoyl ⇌ H+ + Glycerophosphoglycerol + tetradecenoate  (cytosol)
   Genes: MMAR10_RS13535

60. Lysophospholipase L2 (2-acylglycerophosphoglycerol, n-C14:0) (rxn08846_c0), EC 3.1.1.5
   H2O + 2-Acyl-sn-glycero-3-phosphoglycerol tetradecanoyl ⇌ H+ + Glycerophosphoglycerol + Myristic acid  (cytosol)
   Genes: MMAR10_RS13535

61. Lysophospholipase L2 (2-acylglycerophosphoglycerol, n-C18:1) (rxn08851_c0), EC 3.1.1.5
   H2O + 2-Acyl-sn-glycero-3-phosphoglycerol octadec-11-enoyl ⇌ H+ + Glycerophosphoglycerol + octadecenoate  (cytosol)
   Genes: MMAR10_RS13535

62. Lysophospholipase L1 (2-acylglycerophosphoglycerol, n-C12:0) (periplasm) (rxn08810_c0), EC 3.1.1.5
   H2O + 1-Acyl-sn-glycero-3-phosphoglycerol dodecanoyl ⇌ H+ + ddca + Glycerophosphoglycerol  (cytosol)
   Genes: MMAR10_RS13535

63. Lysophospholipase L1 (2-acylglycerophosphoglycerol, n-C14:0) (periplasm) (rxn08811_c0), EC 3.1.1.5
   H2O + 1-Acyl-sn-glycero-3-phosphoglycerol tetradecanoyl ⇌ H+ + Glycerophosphoglycerol + Myristic acid  (cytosol)
   Genes: MMAR10_RS13535

64. Lysophospholipase L1 (2-acylglycerophosphoglycerol, n-C18:1) (periplasm) (rxn08816_c0), EC 3.1.1.5
   H2O + 1-Acyl-sn-glycero-3-phosphoglycerol octadec-11-enoyl ⇌ H+ + Glycerophosphoglycerol + octadecenoate  (cytosol)
   Genes: MMAR10_RS13535

65. Lysophospholipase L2 (2-acylglycerophosphoglycerol, n-C16:1) (rxn08849_c0), EC 3.1.1.5
   H2O + 2-Acyl-sn-glycero-3-phosphoglycerol hexadec-9-enoyl ⇌ H+ + Glycerophosphoglycerol + hexadecenoate  (cytosol)
   Genes: MMAR10_RS13535

66. Lysophospholipase L2 (2-acylglycerophosphoethanolamine, n-C16:1) (rxn08842_c0), EC 3.1.1.5
   H2O + 2-Acyl-sn-glycero-3-phosphoethanolamine hexadec-9-enoyl ⇌ H+ + Glycerophosphoethanolamine + hexadecenoate  (cytosol)
   Genes: MMAR10_RS13535

67. Lysophospholipase L1 (2-acylglycerophosphoethanolamine, n-C14:1) (periplasm) (rxn08805_c0), EC 3.1.1.5
   H2O + 1-Acyl-sn-glycero-3-phosphoethanolamine tetradec-7-enoyl ⇌ H+ + Glycerophosphoethanolamine + tetradecenoate  (cytosol)
   Genes: MMAR10_RS13535

68. 1-tetradec-7-enoyl-sn-glycerol 3-phosphate O-acyltransferase (n-C14:1) (rxn08085_c0), EC 2.3.1.51
   H+ + Tetradecenoyl-ACP + 1-tetradec-7-enoyl-sn-glycerol 3-phosphate → ACP + 1,2-ditetradec-7-enoyl-sn-glycerol 3-phosphate  (cytosol)
   Genes: MMAR10_RS06525 and MMAR10_RS12310

69. CDP-diacylglycerol synthetase (n-C14:1) (rxn08308_c0), EC 2.7.7.41
   CTP + 1,2-ditetradec-7-enoyl-sn-glycerol 3-phosphate ⇌ PPi + H+ + CDP-1,2-ditetradec-7-enoylglycerol  (cytosol)
   Genes: MMAR10_RS07195

70. 1-octadecanoyl-sn-glycerol 3-phosphate O-acyltransferase (n-C18:0) (rxn08088_c0), EC 2.3.1.51
   2 H+ + Octadecanoyl-ACP + 1-octadecanoyl-sn-glycerol 3-phosphate → ACP + 1,2-dioctadecanoyl-sn-glycerol 3-phosphate  (cytosol)
   Genes: MMAR10_RS06525 and MMAR10_RS12310

71. CDP-diacylglycerol synthetase (n-C18:0) (rxn08311_c0), EC 2.7.7.41
   CTP + 1,2-dioctadecanoyl-sn-glycerol 3-phosphate ⇌ PPi + H+ + CDP-1,2-dioctadecanoylglycerol  (cytosol)
   Genes: MMAR10_RS07195

72. Phosphatidylserine syntase (n-C18:0) (rxn09210_c0), EC 2.7.8.8
   L-Serine + CDP-1,2-dioctadecanoylglycerol → CMP + 2 H+ + phosphatidylserine dioctadecanoyl  (cytosol)

73. Phosphatidylserine decarboxylase (n-C18:0) (rxn09202_c0), EC 4.1.1.65
   2 H+ + phosphatidylserine dioctadecanoyl → CO2 + phosphatidylethanolamine dioctadecanoyl  (cytosol)

74. sn-Glycero-3-phosphocholine glycerophosphohydrolase (rxn00758_c0), EC 3.1.4.2, 3.1.4.46
   H2O + Glycerophosphocholine → H+ + Glycerol-3-phosphate + Choline  (cytosol)
   Genes: MMAR10_RS16525 and MMAR10_RS14805
   KEGG R01030

75. Lysophospholipase L2 (2-acylglycerophosphoglycerol, n-C14:1) (rxn08847_c0), EC 3.1.1.5
   H2O + 2-Acyl-sn-glycero-3-phosphoglycerol tetradec-7-enoyl → H+ + Glycerophosphoglycerol + tetradecenoate  (cytosol)
   Genes: MMAR10_RS13535

76. Lysophospholipase L2 (2-acylglycerophosphoethanolamine, n-C14:1) (rxn08840_c0), EC 3.1.1.5
   H2O + 2-Acyl-sn-glycero-3-phosphoethanolamine tetradec-7-enoyl → H+ + Glycerophosphoethanolamine + tetradecenoate  (cytosol)
   Genes: MMAR10_RS13535

77. Lysophospholipase L1 (2-acylglycerophosphoethanolamine, n-C18:0) (periplasm) (rxn08808_c0), EC 3.1.1.5
   H2O + H+ + L-2-Lysophosphatidylethanolamine → Glycerophosphoethanolamine + ocdca  (cytosol)
   Genes: MMAR10_RS13535

78. Lysophospholipase L2 (2-acylglycerophosphotidate, n-C14:1) (rxn08819_c0), EC 3.1.1.5
   H2O + 2-tetradec-7-enoyl-sn-glycerol 3-phosphate → 2 H+ + Glycerol-3-phosphate + tetradecenoate  (cytosol)
   Genes: MMAR10_RS13535